Carbohydrates and related molecules in Enterobacter cloacae subsp cloacae ATCC 13047
Subsystem of EMBL GEMs Enterobacter cloacae subsp cloacae ATCC 13047, a genome-scale metabolic model of Enterobacter cloacae subsp cloacae ATCC 13047. It holds 9 reactions and 4 genes.
The model file names no subsystems; reactions are grouped by the subsystem or pathway that their identifiers have in BiGG, VMH, KEGG or MetaCyc, so a group may be only a fragment of its pathway.

reaction | equation | compartment | EC | gene rule | PMID
ALDD3: Aldehyde dehydrogenase  propanal  NAD | H2O + NAD+ + Propanal => 2 H+ + NADH + Propionate (n-C3:0) | cytosol | - | YP_003614735.1 | -
ALDD31_1: Aldehyde dehydrogenase  aminoacetaldehyde  NAD | H2O + NAD+ + Aminoacetaldehyde => Glycine + H+ + NADH | cytosol | - | YP_003614735.1 | -
BG_CELLB: Beta glucosidase  cellobiose | H2O + Cellobiose => 2 D-Glucose | extracellular space | 3.2.1.21, 3.2.1.74 | YP_003613392.1 | -
BG_MADG: Beta glucosidase  methyl alpha D glucoside | H2O + Alpha Methyl D glucoside => D-Glucose + Methanol | extracellular space | 3.2.1.21 | YP_003613392.1 | -
BG_MBDG: Beta glucosidase | H2O + Beta Methylglucoside => D-Glucose + Methanol | extracellular space | 3.2.1.21 | YP_003613392.1 | -
FORAMD | H2O + Formamide => Formate + Ammonium | cytosol | 3.5.1.49 | YP_003613149.1 | -
INSCR: Inositol catabolic reactions  lumped | ATP + 2-Inosose => ADP + Dihydroxyacetone phosphate + 2 H+ + Malonate semialdehyde | cytosol | - | - | -
PGMT_B: B phosphoglucomutase | Beta D glucose 6 phosphate <=> Beta D Glucose 1 phosphate | cytosol | 5.4.2.6 | YP_003612295.1 | -
S6PG: Salicin 6 phosphate glucohydrolase | H2O + Salicin 6-phosphate => D-Glucose 6-phosphate + 2 Hydroxymethyl phenol | cytosol | 3.2.1.86 | YP_003613392.1 | -

Genes: YP_003614735.1, YP_003613392.1, YP_003613149.1, YP_003612295.1